One subsystem of RECON1 (zakandrewking/Theseus), a genome-scale metabolic model of Homo sapiens: 9 reactions and 13 genes.

1. phenylalanine transaminase, EC 2.6.1.1, 2.6.1.5, 2.6.1.57
   2-Oxoglutarate + L-Phenylalanine ⇌ L-Glutamate + Phenylpyruvate  (cytosol)
   Genes: GOT1

2. Phenylpyruvate:oxygen oxidoreductase (hydroxylating,decarboxylating), EC 1.13.11.27
   O2 + Phenylpyruvate → 2-Hydroxyphenylacetate + CO2  (cytosol)
   Genes: HPD

3. phenylalanine transaminase (m), EC 2.6.1.1, 2.6.1.5, 2.6.1.57
   2-Oxoglutarate + L-Phenylalanine ⇌ L-Glutamate + Phenylpyruvate  (mitochondrion)
   Genes: GOT2 or TAT

4. L-Phenylalanine carboxy-lyase, EC 4.1.1.28, 4.1.1.53
   H+ + L-Phenylalanine → CO2 + Phenethylamine  (cytosol)
   Genes: DDC

5. Phenethylamine oxidase, EC 1.4.3.21, 1.4.3.22, 1.4.3.4
   H2O + O2 + Phenethylamine → Hydrogen peroxide + Ammonium + Phenylacetaldehyde  (cytosol)
   Genes: AOC1 or AOC2 or MAOA or MAOB or AOC2

6. aldehyde dehydrogenase (phenylacetaldehyde, NAD)
   H2O + NAD+ + Phenylacetaldehyde → 2 H+ + NADH + Phenylacetic acid  (cytosol)
   Genes: ALDH3A1 or ALDH1A3 or ALDH3B1 or ALDH3B2

7. phenylacetate-CoA ligase, EC 6.2.1.30
   ATP + CoA + Phenylacetic acid → AMP + Phenylacetyl-CoA + Diphosphate  (cytosol)

8. Phenylacetyl-CoA:L-glutamine alpha-N-phenylacetyltransferase, EC 2.3.1.14
   L-Glutamine + Phenylacetyl-CoA → CoA + alpha-N-Phenylacetyl-L-glutamine  (cytosol)

9. aldehyde dehydrogenase (phenylacetaldehyde, NADP)
   H2O + NADP+ + Phenylacetaldehyde → 2 H+ + NADPH + Phenylacetic acid  (cytosol)
   Genes: ALDH3A1 or ALDH1A3 or ALDH3B1 or ALDH3B2

Genes: ALDH3A1, ALDH1A3, ALDH3B1, ALDH3B2, AOC1, AOC2, MAOA, MAOB, GOT1, GOT2, TAT, DDC, HPD

Subsystem: Phenylalanine metabolism